Diaphorobacter-nitroreducens (paromita98/RECONSTRUCTION-OF-GENOME-SCALE-METABOLIC-MODEL): glyoxylate assimilation
Organism: Diaphorobacter nitroreducens
9 reactions and 15 genes.

- H+ + H2CO3 <-> H2O + CO2 in the cytosol. carbonate hydro-lyase (carbon-dioxide-forming) (EC 4.2.1.1), encoded by NZ_CP016278_1_2273083_2271686 and NZ_CP016278_1_2277726_2276713 and NZ_CP016278_1_2283003_2281762. KEGG R00132, R10092; MetaNetX MNXR100482.
- NADP + CoA + 3-Oxopropanoate <-> H+ + NADPH + Malonyl-CoA in the cytosol. 3-oxopropanoate:NADP+ oxidoreductase (CoA-malonylating) (EC 1.2.1.18), encoded by NZ_CP016278_1_1112624_1114087 or NZ_CP016278_1_2094797_2096215 or NZ_CP016278_1_3296461_3295019. KEGG R00740; MetaNetX MNXR106663.
- 3-Hydroxypropanoyl-CoA <-> H2O + Acrylyl-CoA in the cytosol. 3-Hydroxypropionyl-CoA hydro-lyase (EC 4.2.1.17), encoded by NZ_CP016278_1_3775399_3777378 or NZ_CP016278_1_683529_685577. KEGG R03045; MetaNetX MNXR100691.
- H2O + H+ + (E)-3-carboxybut-2-enoyl-CoA <-> L-Citramalyl-CoA in the cytosol. (3S)-citramalyl-CoA hydro-lyase (mesaconyl-C4-CoA-forming) (EC 4.2.1.153), encoded by NZ_CP016278_1_3096177_3097022.
- L-Citramalyl-CoA <-> H+ + Pyruvate + Acetyl-CoA in the cytosol. (3S)-citramalyl-CoA pyruvate-lyase (acetyl-CoA-forming) (EC 4.1.3.25), no gene assigned. KEGG R00237; MetaNetX MNXR106437.
- Acetyl-CoA + carboxybiotin -> Malonyl-CoA + BIOT in the cytosol. Acetyl-CoA carbon-dioxide ligase (EC 2.1.3.15), encoded by NZ_CP016278_1_181533_180691 and NZ_CP016278_1_599699_600649.
- Acetyl-CoA + Carboxybiotin-carboxyl-carrier protein -> Malonyl-CoA + Holo-[carboxylase] in the cytosol. Acetyl-CoA:carbon-dioxide ligase (ADP-forming) (EC 2.1.3.15), encoded by NZ_CP016278_1_181533_180691 and NZ_CP016278_1_599699_600649. KEGG R04386; MetaNetX MNXR95220.
- ATP + H2CO3 + Holo-[carboxylase] -> Phosphate + H+ + ADP + Carboxybiotin-carboxyl-carrier protein in the cytosol. biotin-carboxyl-carrier-protein:carbon-dioxide ligase (ADP-forming) (EC 6.3.4.14), encoded by NZ_CP016278_1_1068720_1066675 or NZ_CP016278_1_3328659_3327322 or NZ_CP016278_1_3749936_3751969 or NZ_CP016278_1_3859134_3860471. KEGG R04385; MetaNetX MNXR96330.
- H+ + NADPH + 3-Oxopropanoate -> NADP + Hydracrylic acid in the cytosol. 3-hydroxypropionate:NADP+ oxidoreductase (EC 1.1.1.298), no gene assigned.

Genes: NZ_CP016278_1_2273083_2271686, NZ_CP016278_1_2277726_2276713, NZ_CP016278_1_2283003_2281762, NZ_CP016278_1_1112624_1114087, NZ_CP016278_1_2094797_2096215, NZ_CP016278_1_3296461_3295019, NZ_CP016278_1_3775399_3777378, NZ_CP016278_1_683529_685577, NZ_CP016278_1_181533_180691, NZ_CP016278_1_599699_600649, NZ_CP016278_1_1068720_1066675, NZ_CP016278_1_3328659_3327322, NZ_CP016278_1_3749936_3751969, NZ_CP016278_1_3859134_3860471, NZ_CP016278_1_3096177_3097022